Thiamine metabolism in an organism that the file does not name
Subsystem of Published model iAF692, a genome-scale metabolic model of an organism that the file does not name. It holds 2 reactions and 2 genes.
The model file names no subsystems; reactions are grouped by the subsystem or pathway that their identifiers have in BiGG, VMH, KEGG or MetaCyc, so a group may be only a fragment of its pathway.

- 5-amino-1-(5-phospho-D-ribosyl)imidazole + 2 H+ → 4-Amino-5-hydroxymethyl-2-methylpyrimidine + Glycolaldehyde + Phosphate in the cytosol. 4-amino-5-hydroxymethyl-2-methylpyrimidine synthetase, encoded by Mbar_A2129 or Mbar_A0597.
- ATP + Thiamin ⇌ ADP + H+ + Thiamin monophosphate in the cytosol. thiamine kinase, no gene assigned.

Genes: Mbar_A2129, Mbar_A0597